# Metabolic pathways - Chamaea fasciata (wrentit) (part 7 of 10)
KEGG pathway cfai01100
Organism: Chamaea fasciata (wrentit) (Eukaryotes > Animals > Birds > Passeriformes)
The steps and any description are KEGG's general ones. This genome's genes are matched to them by orthology.
Only part of this genome's gene assignments is listed here.

## Further reactions
  ATP <=> AMP. ATP + H2O <=> AMP + Diphosphate (R00087, EC 3.6.1.9). Catalysed by ectonucleotide pyrophosphatase/phosphodiesterase family member 1/3: ENPP1, ENPP3.
  ATP <=> 3',5'-Cyclic AMP. ATP <=> 3',5'-Cyclic AMP + Diphosphate (R00089, EC 4.6.1.1). Catalysed by adenylate cyclase 1: ADCY1; adenylate cyclase 2: ADCY2; adenylate cyclase 5: ADCY5; adenylate cyclase 6: ADCY6; adenylate cyclase 7: ADCY7; adenylate cyclase 8: ADCY8; adenylate cyclase 9: ADCY9.
  3',5'-Cyclic AMP <=> AMP. 3',5'-Cyclic AMP + H2O <=> AMP (R00191, EC 3.1.4.17, 3.1.4.53). Catalysed by cAMP-specific phosphodiesterase 4: PDE4D (136288255), PDE4B (136294826), PDE4C (136302283); dual 3',5'-cyclic-AMP and -GMP phosphodiesterase 11: PDE11A; calcium/calmodulin-dependent 3',5'-cyclic nucleotide phosphodiesterase: PDE1A, PDE1C, PDE1B; cGMP-dependent 3',5'-cyclic phosphodiesterase: PDE2A; high affinity cAMP-specific 3',5'-cyclic phosphodiesterase 7: PDE7B (136286859), PDE7A (136287822); high affinity cAMP-specific and IBMX-insensitive 3',5'-cyclic phosphodiesterase 8: PDE8B (136288048), PDE8A (136297063); cAMP and cAMP-inhibited cGMP 3',5'-cyclic phosphodiesterase 10: PDE10A; cGMP-inhibited 3',5'-cyclic phosphodiesterase A: PDE3A.
  dATP <=> dADP. dATP + Pyruvate <=> dADP + Phosphoenolpyruvate (R01138, EC 2.7.1.40). Catalysed by pyruvate kinase: PKM.
  dADP <=> dAMP. ATP + dAMP <=> ADP + dADP (R01547, EC 2.7.4.3). Catalysed by adenylate kinase: AK6.
  dAMP <=> Deoxyadenosine. dAMP + H2O <=> Deoxyadenosine + Orthophosphate (R02088, EC 3.1.3.5, 3.1.3.89). Catalysed by 5'-nucleotidase: NT5C1B, 136292260, NT5C2, NT5M, NT5C, NT5C1A, 136302804; 5'-deoxynucleotidase: HDDC2; 5'-nucleotidase: NT5E.
  Deoxyadenosine <=> Deoxyinosine. Deoxyadenosine + H2O <=> Deoxyinosine + Ammonia (R02556, EC 3.5.4.4). Catalysed by adenosine deaminase: ADA.
  dAMP <=> Deoxyadenosine. ATP + Deoxyadenosine <=> ADP + dAMP (R02089, EC 2.7.1.76). Catalysed by deoxycitidine/deoxyadenosine/deoxyguanosine kinase: DCK, 136297364.
  Sulfite <=> Sulfate. Sulfite + Oxygen + H2O <=> Sulfate + Hydrogen peroxide (R00533, EC 1.8.3.1). Catalysed by sulfite oxidase: SUOX (136304992).
  Hydrogen sulfide <=> S-Sulfanylglutathione. Hydrogen sulfide + Glutathione + Quinone <=> S-Sulfanylglutathione + Hydroquinone (R11929, EC 1.8.5.8). Catalysed by eukaryotic sulfide quinone oxidoreductase: SQOR (136296663).
  Cob(I)yrinate a,c diamide <=> Adenosyl cobyrinate a,c diamide. Cob(I)yrinate a,c diamide + ATP <=> Adenosyl cobyrinate a,c diamide + Triphosphate (R05220, EC 2.5.1.17). Catalysed by cob(I)alamin adenosyltransferase: MMAB.
  1-(5'-Phosphoribosyl)-5-amino-4-imidazolecarboxamide <=> 5-Amino-4-imidazolecarboxyamide. 1-(5'-Phosphoribosyl)-5-amino-4-imidazolecarboxamide + Diphosphate <=> 5-Amino-4-imidazolecarboxyamide + 5-Phospho-alpha-D-ribose 1-diphosphate (R04378, EC 2.4.2.7). Catalysed by adenine phosphoribosyltransferase: APRT.
  IMP <=> GMP. IMP + Ammonia + NADP+ <=> GMP + NADPH + H+ (R01134, EC 1.7.1.7). Catalysed by GMP reductase: GMPR (136292740).
  Dimethylallyl diphosphate <=> tRNA containing 6-isopentenyladenosine. Dimethylallyl diphosphate + tRNA adenine <=> Diphosphate + tRNA containing 6-isopentenyladenosine (R01122, EC 2.5.1.75). Catalysed by tRNA dimethylallyltransferase: TRIT1 (136301463).
  3-Methyl-2-oxobutanoic acid <=> [Dihydrolipoyllysine-residue (2-methylpropanoyl)transferase] S-(2-methylpropanoyl)dihydrolipoyllysine. 3-Methyl-2-oxobutanoic acid + Enzyme N6-(lipoyl)lysine <=> [Dihydrolipoyllysine-residue (2-methylpropanoyl)transferase] S-(2-methylpropanoyl)dihydrolipoyllysine + CO2 (R01701, EC 1.2.4.4). Catalysed by 2-oxoisovalerate dehydrogenase E1 component subunit alpha: BCKDHA; 2-oxoisovalerate dehydrogenase E1 component subunit beta: BCKDHB.
  2-Oxobutanoate <=> 2-(alpha-Hydroxypropyl)thiamine diphosphate. 2-Oxobutanoate + Thiamin diphosphate <=> 2-(alpha-Hydroxypropyl)thiamine diphosphate + CO2 (R10996, EC 1.2.4.4). Catalysed by 2-oxoisovalerate dehydrogenase E1 component subunit alpha: BCKDHA; 2-oxoisovalerate dehydrogenase E1 component subunit beta: BCKDHB.
  2-(alpha-Hydroxypropyl)thiamine diphosphate <=> Enzyme N6-(S-propyldihydrolipoyl)lysine. 2-(alpha-Hydroxypropyl)thiamine diphosphate + Enzyme N6-(lipoyl)lysine <=> Enzyme N6-(S-propyldihydrolipoyl)lysine + Thiamin diphosphate (R10997, EC 1.2.4.4). Catalysed by 2-oxoisovalerate dehydrogenase E1 component subunit alpha: BCKDHA; 2-oxoisovalerate dehydrogenase E1 component subunit beta: BCKDHB.
  (S)-3-Methyl-2-oxopentanoic acid <=> [Dihydrolipoyllysine-residue (2-methylpropanoyl)transferase] S-(2-methylbutanoyl)dihydrolipoyllysine. (S)-3-Methyl-2-oxopentanoic acid + Enzyme N6-(lipoyl)lysine <=> [Dihydrolipoyllysine-residue (2-methylpropanoyl)transferase] S-(2-methylbutanoyl)dihydrolipoyllysine + CO2 (R04225, EC 1.2.4.4). Catalysed by 2-oxoisovalerate dehydrogenase E1 component subunit alpha: BCKDHA; 2-oxoisovalerate dehydrogenase E1 component subunit beta: BCKDHB.
  (S)-2-Methylbutanoyl-CoA <=> [Dihydrolipoyllysine-residue (2-methylpropanoyl)transferase] S-(2-methylbutanoyl)dihydrolipoyllysine. (S)-2-Methylbutanoyl-CoA + Enzyme N6-(dihydrolipoyl)lysine <=> CoA + [Dihydrolipoyllysine-residue (2-methylpropanoyl)transferase] S-(2-methylbutanoyl)dihydrolipoyllysine (R03174, EC 2.3.1.168). Catalysed by 2-oxoisovalerate dehydrogenase E2 component (dihydrolipoyl transacylase): DBT.
  D-Fructose 1-phosphate <=> Glycerone phosphate. D-Fructose 1-phosphate <=> Glycerone phosphate + D-Glyceraldehyde (R02568, EC 4.1.2.13). Catalysed by fructose-bisphosphate aldolase, class I: 136288544, ALDOC, ALDOA.
  alpha-D-Glucose <=> beta-D-Glucose (R01602, EC 5.1.3.3). Catalysed by aldose 1-epimerase: GALM.
  beta-D-Glucose <=> beta-D-Glucose 6-phosphate. ATP + beta-D-Glucose <=> ADP + beta-D-Glucose 6-phosphate (R01600, EC 2.7.1.2). Catalysed by glucokinase: GCK.
  beta-D-Glucose <=> beta-D-Glucose 6-phosphate. beta-D-Glucose + ADP <=> beta-D-Glucose 6-phosphate + AMP (R09086, EC 2.7.1.147). Catalysed by ADP-dependent glucokinase: ADPGK.
  alpha-D-Glucose 6-phosphate <=> alpha-D-Glucose. alpha-D-Glucose 6-phosphate + H2O <=> alpha-D-Glucose + Orthophosphate (R01788, EC 3.1.3.9). Catalysed by glucose-6-phosphatase: G6PC2 (136292983), G6PC3 (136301721), G6PC1 (136302001).
  (Man)1 (Ser/Thr)1 <=> (GlcNAc)1 (Man)1 (Ser/Thr)1. UDP-N-acetyl-D-glucosamine + G13027 <=> UDP + G13026 (R07619, EC 2.4.1.-). Catalysed by beta-1,2-N-acetylglucosaminyltransferase: POMGNT1 (136294722).
  (GlcNAc)1 (Man)1 (Ser/Thr)1 <=> (GlcNAc)2 (Man)1 (Ser/Thr)1. UDP-N-acetyl-D-glucosamine + G13026 <=> UDP + G13028 (R07621, EC 2.4.1.-). Catalysed by mannosyl alpha-1,6-glycoprotein beta-1,6-N-acetyl-glucosaminyltransferase, isozyme B: MGAT5B.
  CTP <=> CMP. CTP + H2O <=> CMP + Diphosphate (R00515, EC 3.6.1.9, 3.6.1.-). Catalysed by ectonucleotide pyrophosphatase/phosphodiesterase family member 1/3: ENPP1, ENPP3; putative bifunctional nucleoside triphosphate pyrophosphatase / methyltransferase: ASMTL (136285381).
  CMP <=> Cytidine. CMP + H2O <=> Cytidine + Orthophosphate (R00511, EC 3.1.3.5). Catalysed by 5'-nucleotidase: NT5C1B, 136292260, NT5C2, NT5M, NT5C, NT5C1A, 136302804; 5'-nucleotidase: NT5E.
  Cytidine <=> Uridine. Cytidine + H2O <=> Uridine + Ammonia (R01878, EC 3.5.4.5). Catalysed by cytidine deaminase: CDA (136300551).
  Malonate <=> Malonyl-CoA. ATP + Malonate + CoA <=> AMP + Diphosphate + Malonyl-CoA (R12300, EC 6.2.1.76, 6.2.1.-). Catalysed by malonyl-CoA/methylmalonyl-CoA synthetase: ACSF3.
  Uracil <=> Pseudouridine 5'-phosphate. Uracil + D-Ribose 5-phosphate <=> Pseudouridine 5'-phosphate + H2O (R01055, EC 4.2.1.70). Catalysed by pseudouridylate synthase / pseudouridine kinase: 136289737.
  CMP <=> Cytidine. ATP + Cytidine <=> ADP + CMP (R00513, EC 2.7.1.48). Catalysed by uridine kinase: 136287453, UCK2 (136294409), UCKL1 (136298169), UCK1 (136299417).
  CMP <=> Cytidine. UTP + Cytidine <=> UDP + CMP (R00516). Catalysed by uridine kinase: 136287453, UCK2, UCKL1, UCK1.
  CMP <=> Cytidine. GTP + Cytidine <=> GDP + CMP (R00517, EC 2.7.1.48). Catalysed by uridine kinase: 136287453, UCK2, UCKL1, UCK1.
  CMP <=> Cytidine. dATP + Cytidine <=> dADP + CMP (R01548). Catalysed by uridine kinase: 136287453, UCK2, UCKL1, UCK1.
  CMP <=> Cytidine. dGTP + Cytidine <=> dGDP + CMP (R02091). Catalysed by uridine kinase: 136287453, UCK2, UCKL1, UCK1.
  CMP <=> Cytidine. dCTP + Cytidine <=> dCDP + CMP (R02371). Catalysed by uridine kinase: 136287453, UCK2, UCKL1, UCK1.
  CMP <=> Cytidine. dUTP + Cytidine <=> dUDP + CMP (R02372). Catalysed by uridine kinase: 136287453, UCK2, UCKL1, UCK1.
  CTP <=> CDP. CTP + H2O <=> CDP + Orthophosphate (R00569, EC 3.6.1.5). Catalysed by apyrase: ENTPD1, ENTPD3, ENTPD8, 136299479.
  CDP <=> CMP. ATP + CMP <=> ADP + CDP (R00512, EC 2.7.4.14). Catalysed by UMP-CMP kinase: CMPK1.
  CDP <=> CMP. CDP + H2O <=> CMP + Orthophosphate (R00514, EC 3.6.1.5). Catalysed by apyrase: ENTPD1, ENTPD3, ENTPD8, 136299479.
  UTP <=> UDP. UTP + H2O <=> UDP + Orthophosphate (R00159, EC 3.6.1.5). Catalysed by apyrase: ENTPD1, ENTPD3, ENTPD8, 136299479.
  dUDP <=> dUMP. ATP + dUMP <=> ADP + dUDP (R02098, EC 2.7.4.9). Catalysed by dTMP kinase: DTYMK.
  dUMP <=> dCMP. dCMP + H2O <=> dUMP + Ammonia (R01663, EC 3.5.4.12). Catalysed by dCMP deaminase: DCTD (136291152).
  L-Lysine + Biotin <=> Biocytin. Biocytin + H2O <=> Biotin + L-Lysine (R01077, EC 3.5.1.12). Catalysed by biotinidase: BTD (136296129).
  D-Proline <=> 1-Pyrroline-2-carboxylate. D-Proline + Oxygen <=> 1-Pyrroline-2-carboxylate + Hydrogen peroxide (R02894, EC 1.4.3.3). Catalysed by D-amino-acid oxidase: DAO.
  (S)-2,3,4,5-Tetrahydropyridine-2-carboxylate <=> L-Pipecolate. L-Pipecolate + Oxygen <=> (S)-2,3,4,5-Tetrahydropyridine-2-carboxylate + Hydrogen peroxide (R02204, EC 1.5.3.7). Catalysed by sarcosine oxidase / L-pipecolate oxidase: PIPOX.
  L-Serine <=> D-Serine (R00589, EC 5.1.1.18). Catalysed by serine racemase: SRR (136299946).
  L-Serine <=> 5,10-Methylenetetrahydromethanopterin. L-Serine + 5,6,7,8-Tetrahydromethanopterin <=> 5,10-Methylenetetrahydromethanopterin + Glycine + H2O (R09099, EC 2.1.2.1). Catalysed by glycine hydroxymethyltransferase: SHMT1, SHMT2.
  Uroporphyrinogen I <=> Coproporphyrinogen I. Uroporphyrinogen I <=> Coproporphyrinogen I + 4 CO2 (R04972, EC 4.1.1.37). Catalysed by uroporphyrinogen decarboxylase: UROD.
  Heme <=> Biliverdin. Heme + 3 [Reduced NADPH---hemoprotein reductase] + 3 Oxygen <=> Biliverdin + CO + Fe2+ + 3 [Oxidized NADPH---hemoprotein reductase] + 3 H2O (R00311, EC 1.14.14.18). Catalysed by heme oxygenase 1: HMOX1 (136289831).
  Heme <=> Cytochrome c. Cytochrome c <=> Apocytochrome c + Heme (R02480, EC 4.4.1.17). Catalysed by cytochrome c heme-lyase: HCCS (136294567).
  Heme <=> Heme O. Heme + H2O + trans,trans-Farnesyl diphosphate <=> Heme O + Diphosphate (R07411, EC 2.5.1.141). Catalysed by heme o synthase: COX10 (136299229).
  L-Proline <=> Hydroxyproline. L-Proline + 2-Oxoglutarate + Oxygen <=> Hydroxyproline + Succinate + CO2 (R01252, EC 1.14.11.2). Catalysed by prolyl 4-hydroxylase: P4HA1 (136294222), P4HA2 (136297301).
  Hydroxyproline <=> L-1-Pyrroline-3-hydroxy-5-carboxylate. Hydroxyproline + NAD+ <=> L-1-Pyrroline-3-hydroxy-5-carboxylate + NADH + H+ (R03291, EC 1.5.1.2). Catalysed by pyrroline-5-carboxylate reductase: PYCR1.
  Hydroxyproline <=> L-1-Pyrroline-3-hydroxy-5-carboxylate. Hydroxyproline + NADP+ <=> L-1-Pyrroline-3-hydroxy-5-carboxylate + NADPH + H+ (R03293, EC 1.5.1.2). Catalysed by pyrroline-5-carboxylate reductase: PYCR1.
  alpha-D-Ribose 1-phosphate <=> D-Ribose 5-phosphate (R01057, EC 5.4.2.2, 5.4.2.7). Catalysed by phosphoglucomutase: PGM1; phosphoglucomutase / phosphopentomutase: PGM2.
  UMP <=> UTP. UTP + H2O <=> UMP + Diphosphate (R00662, EC 3.6.1.9, 3.6.1.-). Catalysed by ectonucleotide pyrophosphatase/phosphodiesterase family member 1/3: ENPP1, ENPP3; putative bifunctional nucleoside triphosphate pyrophosphatase / methyltransferase: ASMTL.
  UMP <=> Uridine. UMP + H2O <=> Uridine + Orthophosphate (R00963, EC 3.1.3.5). Catalysed by 5'-nucleotidase: NT5C1B, 136292260, NT5C2, NT5M, NT5C, NT5C1A, 136302804; 5'-nucleotidase: NT5E.
  UMP <=> Uridine. UTP + Uridine <=> UDP + UMP (R00967). Catalysed by uridine kinase: 136287453, UCK2, UCKL1, UCK1.
  UMP <=> Uridine. GTP + Uridine <=> GDP + UMP (R00968, EC 2.7.1.48). Catalysed by uridine kinase: 136287453, UCK2, UCKL1, UCK1.
  UMP <=> Uridine. ITP + Uridine <=> IDP + UMP (R00970). Catalysed by uridine kinase: 136287453, UCK2, UCKL1, UCK1.
  UMP <=> Uridine. dGTP + Uridine <=> dGDP + UMP (R01880). Catalysed by uridine kinase: 136287453, UCK2, UCKL1, UCK1.
  UMP <=> Uridine. dTTP + Uridine <=> dTDP + UMP (R02097). Catalysed by uridine kinase: 136287453, UCK2, UCKL1, UCK1.
  UMP <=> Uridine. dCTP + Uridine <=> dCDP + UMP (R02327). Catalysed by uridine kinase: 136287453, UCK2, UCKL1, UCK1.
  UMP <=> Uridine. dUTP + Uridine <=> dUDP + UMP (R02332). Catalysed by uridine kinase: 136287453, UCK2, UCKL1, UCK1.
  FAD <=> FMN. FAD + H2O <=> AMP + FMN (R00160, EC 3.6.1.9). Catalysed by ectonucleotide pyrophosphatase/phosphodiesterase family member 1/3: ENPP1, ENPP3.
  Thiamin diphosphate <=> Thiamin monophosphate. Thiamin diphosphate + H2O <=> Thiamin monophosphate + Orthophosphate (R00615, EC 3.6.1.15). Catalysed by nucleoside-triphosphatase: NTPCR.
  1-Phosphatidyl-D-myo-inositol <=> Inositol 1-phosphate. 1-Phosphatidyl-D-myo-inositol + H2O <=> Inositol 1-phosphate + 1,2-Diacyl-sn-glycerol (R03332, EC 3.1.4.11, 4.6.1.13). Catalysed by phosphatidylinositol phospholipase C, gamma-1: PLCG1, 136305534; 1-phosphatidylinositol phosphodiesterase: 136294888; phosphatidylinositol phospholipase C, delta: PLCD4, PLCD1; phosphatidylinositol phospholipase C, beta: PLCB4, PLCB1, PLCB2; phosphatidylinositol phospholipase C, gamma-2: PLCG2; phosphatidylinositol phospholipase C, epsilon: PLCE1; phosphatidylinositol phospholipase C, eta: PLCH1, PLCH2.
  Inositol 1-phosphate <=> myo-Inositol. Inositol 1-phosphate + H2O <=> myo-Inositol + Orthophosphate (R01185, EC 3.1.3.25). Catalysed by myo-inositol-1(or 4)-monophosphatase: IMPA1, IMPA2.
  1-Phosphatidyl-D-myo-inositol <=> 1-Phosphatidyl-1D-myo-inositol 3-phosphate. ATP + 1-Phosphatidyl-D-myo-inositol <=> ADP + 1-Phosphatidyl-1D-myo-inositol 3-phosphate (R03362, EC 2.7.1.137, 2.7.1.154). Catalysed by phosphatidylinositol 3-kinase: PIK3C3 (136288108); phosphatidylinositol-4-phosphate 3-kinase: PIK3C2G (136290015), PIK3C2A (136292212), PIK3C2B (136301058).
  1-Phosphatidyl-D-myo-inositol <=> 1-Phosphatidyl-1D-myo-inositol 3-phosphate. 1-Phosphatidyl-1D-myo-inositol 3-phosphate + H2O <=> 1-Phosphatidyl-D-myo-inositol + Orthophosphate (R03363, EC 3.1.3.64, 3.1.3.67). Catalysed by myotubularin: MTM1 (136300168); phosphatidylinositol-3,4,5-trisphosphate 3-phosphatase and dual-specificity protein phosphatase PTEN: PTEN (136294182).
  1-Phosphatidyl-D-myo-inositol <=> 1-Phosphatidyl-1D-myo-inositol 4-phosphate. 1-Phosphatidyl-1D-myo-inositol 4-phosphate + H2O <=> 1-Phosphatidyl-D-myo-inositol + Orthophosphate (R11680, EC 3.1.3.-). Catalysed by phosphatidylinositol 4-phosphatase: SACM1L (136294689); phosphatidylinositol 4-phosphatase: INPP5F (136293799).
  1-Phosphatidyl-1D-myo-inositol 4-phosphate <=> 1-Phosphatidyl-D-myo-inositol 4,5-bisphosphate. 1-Phosphatidyl-D-myo-inositol 4,5-bisphosphate + H2O <=> 1-Phosphatidyl-1D-myo-inositol 4-phosphate + Orthophosphate (R04404, EC 3.1.3.36). Catalysed by inositol polyphosphate 5-phosphatase INPP5B/F: OCRL (136300157), INPP5B (136301426); inositol polyphosphate 5-phosphatase INPP5E: INPP5E (136299593); synaptojanin: SYNJ2 (136286900), SYNJ1 (136303285).
  1-Phosphatidyl-1D-myo-inositol 4-phosphate <=> 1-Phosphatidyl-1D-myo-inositol 3,4-bisphosphate. ATP + 1-Phosphatidyl-1D-myo-inositol 4-phosphate <=> ADP + 1-Phosphatidyl-1D-myo-inositol 3,4-bisphosphate (R05795, EC 2.7.1.154). Catalysed by phosphatidylinositol-4-phosphate 3-kinase: PIK3C2G, PIK3C2A, PIK3C2B.
  1-Phosphatidyl-1D-myo-inositol 3,4-bisphosphate <=> 1-Phosphatidyl-1D-myo-inositol 3-phosphate. 1-Phosphatidyl-1D-myo-inositol 3,4-bisphosphate + H2O <=> 1-Phosphatidyl-1D-myo-inositol 3-phosphate + Orthophosphate (R07299, EC 3.1.3.66). Catalysed by inositol polyphosphate-4-phosphatase: INPP4A, INPP4B.
  (GlcN)1 (Ino(acyl)-P)1 (Man)3 (EtN)1 (P)1 <=> (GlcN)1 (Ino(acyl)-P)1 (Man)4 (EtN)1 (P)1. Dolichyl phosphate D-mannose + G00149 <=> Dolichyl phosphate + G00140 (R07129, EC 2.4.1.-). Catalysed by GPI mannosyltransferase 4: PIGZ (136295336).
  (GlcN)1 (Ino(acyl)-P)1 (Man)4 (EtN)1 (P)1 <=> (GlcN)1 (Ino(acyl)-P)1 (Man)4 (EtN)2 (P)2. Phosphatidylethanolamine + G00140 <=> 1,2-Diacyl-sn-glycerol + G00141 (R05923, EC 2.7.-.-). Catalysed by GPI ethanolamine phosphate transferase 2/3 subunit F: PIGF.
  (GlcN)1 (Ino(acyl)-P)1 (Man)4 (EtN)2 (P)2 <=> (GlcN)1 (Ino(acyl)-P)1 (Man)4 (EtN)3 (P)3. Phosphatidylethanolamine + G00141 <=> 1,2-Diacyl-sn-glycerol + G00151 (R05924, EC 2.7.-.-). Catalysed by GPI ethanolamine phosphate transferase 2/3 subunit F: PIGF; ethanolamine phosphate transferase 2 subunit G: PIGG.
  2-Polyprenyl-6-methoxy-1,4-benzoquinone <=> 2-Polyprenyl-3-methyl-6-methoxy-1,4-benzoquinone. 2-Polyprenyl-6-methoxy-1,4-benzoquinone + S-Adenosyl-L-methionine <=> 2-Polyprenyl-3-methyl-6-methoxy-1,4-benzoquinone + S-Adenosyl-L-homocysteine (R08774). Catalysed by 2-methoxy-6-polyprenyl-1,4-benzoquinol methylase: COQ5.
  UDP-glucose <=> D-Glucose 1-phosphate. UDP-glucose + H2O <=> UMP + D-Glucose 1-phosphate (R00287, EC 3.6.1.9). Catalysed by ectonucleotide pyrophosphatase/phosphodiesterase family member 1/3: ENPP1, ENPP3.
  Sucrose <=> D-Glucose + D-Fructose. Sucrose + H2O <=> D-Fructose + D-Glucose (R00801, EC 3.2.1.20). Catalysed by lysosomal alpha-glucosidase: 136297941, GAA (136298992); neutral alpha-glucosidase C: GANC (136292423).
  D-Glucose 1-phosphate <=> alpha-D-Glucose 1,6-bisphosphate. 3-Phospho-D-glyceroyl phosphate + D-Glucose 1-phosphate <=> 3-Phospho-D-glycerate + alpha-D-Glucose 1,6-bisphosphate (R01660, EC 2.7.1.106). Catalysed by glucose-1,6-bisphosphate synthase: PGM2L1 (136303495).
  UDP-glucuronate <=> D-Glucuronate. UDP-glucuronate + H2O <=> UDP + D-Glucuronate (R08615, EC 2.4.1.17). Catalysed by glucuronosyltransferase: 136291277.
  D-Glucuronolactone <=> D-Glucarate. D-Glucuronolactone + NAD+ + 2 H2O <=> D-Glucarate + NADH + H+ (R02957, EC 1.2.1.3). Catalysed by aldehyde dehydrogenase (NAD+): ALDH2, 136299824; aldehyde dehydrogenase family 9 member A1: ALDH9A1; aldehyde dehydrogenase family 7 member A1: ALDH7A1.
  L-Arabitol <=> L-Arabinose. L-Arabitol + NAD+ <=> L-Arabinose + NADH + H+ (R01758, EC 1.1.1.21). Catalysed by aldehyde reductase: 136290036.
  L-Arabitol <=> L-Arabinose. L-Arabitol + NADP+ <=> L-Arabinose + NADPH + H+ (R01759, EC 1.1.1.21). Catalysed by aldehyde reductase: 136290036.
  (GlcNAc)3 (Man)3 (Asn)1 <=> (GlcNAc)3 (LFuc)1 (Man)3 (Asn)1. GDP-L-fucose + G00014 <=> GDP + G10770 (R09319, EC 2.4.1.68). Catalysed by glycoprotein 6-alpha-L-fucosyltransferase: FUT8.
  (Gal)1 (GlcNAc)3 (LFuc)1 (Man)3 (Asn)1 <=> (Gal)1 (GlcNAc)2 (LFuc)1 (Man)3 (Asn)1. G13057 + H2O <=> N-Acetyl-D-glucosamine + G13058 (R09323, EC 3.2.1.52). Catalysed by hexosaminidase: 136297961, HEXD (136299268).
  Indole-3-acetaldehyde <=> Indole-3-acetate. Indole-3-acetaldehyde + NAD+ + H2O <=> Indole-3-acetate + NADH + H+ (R02678, EC 1.2.1.3). Catalysed by aldehyde dehydrogenase (NAD+): ALDH2, 136299824; aldehyde dehydrogenase family 9 member A1: ALDH9A1; aldehyde dehydrogenase family 7 member A1: ALDH7A1.
  3,4-Dihydroxyphenylacetaldehyde <=> 3,4-Dihydroxyphenylacetate. 3,4-Dihydroxyphenylacetaldehyde + NAD+ + H2O <=> 3,4-Dihydroxyphenylacetate + NADH + H+ (R03300, EC 1.2.1.5). Catalysed by aldehyde dehydrogenase (NAD(P)+): 136291930.
  3,4-Dihydroxyphenylacetaldehyde <=> 3,4-Dihydroxyphenylacetate. 3,4-Dihydroxyphenylacetaldehyde + NADP+ + H2O <=> 3,4-Dihydroxyphenylacetate + NADPH + H+ (R03302, EC 1.2.1.5). Catalysed by aldehyde dehydrogenase (NAD(P)+): 136291930.
  L-Formylkynurenine <=> Formylanthranilate. L-Formylkynurenine + H2O <=> Formylanthranilate + L-Alanine (R03936, EC 3.7.1.3). Catalysed by kynureninase: KYNU.
  Anthranilate <=> L-Kynurenine. L-Kynurenine + H2O <=> Anthranilate + L-Alanine (R00987, EC 3.7.1.3). Catalysed by kynureninase: KYNU.
  L-Kynurenine <=> 4-(2-Aminophenyl)-2,4-dioxobutanoate. L-Kynurenine + 2-Oxoglutarate <=> 4-(2-Aminophenyl)-2,4-dioxobutanoate + L-Glutamate (R01956, EC 2.6.1.7). Catalysed by kynurenine---oxoglutarate transaminase / cysteine-S-conjugate beta-lyase / glutamine---phenylpyruvate transaminase: KYAT3, KYAT1; kynurenine/2-aminoadipate aminotransferase: AADAT.
  3-Hydroxyanthranilate <=> Cinnavalininate. 2 3-Hydroxyanthranilate + 4 Oxygen <=> Cinnavalininate + 2 Superoxide + 2 Hydrogen peroxide + 2 H+ (R02670, EC 1.11.1.6). Catalysed by catalase: CAT.
  Nicotinate D-ribonucleotide <=> Nicotinate. Nicotinate D-ribonucleotide + Diphosphate + ADP + Orthophosphate <=> Nicotinate + 5-Phospho-alpha-D-ribose 1-diphosphate + ATP + H2O + H+ (R01724, EC 6.3.4.21). Catalysed by nicotinate phosphoribosyltransferase: NAPRT (136305454).
  1-Methylnicotinamide <=> N1-Methyl-4-pyridone-5-carboxamide. 1-Methylnicotinamide + Oxygen + H2O <=> N1-Methyl-4-pyridone-5-carboxamide + Hydrogen peroxide + H+ (R04085, EC 1.2.3.1). Catalysed by aldehyde oxidase: AOX1.
  1-Methylnicotinamide <=> N1-Methyl-2-pyridone-5-carboxamide. 1-Methylnicotinamide + Oxygen + H2O <=> N1-Methyl-2-pyridone-5-carboxamide + Hydrogen peroxide + H+ (R08408, EC 1.2.3.1). Catalysed by aldehyde oxidase: AOX1.
  Nicotinate D-ribonucleotide <=> Deamino-NAD+. Deamino-NAD+ + H2O <=> AMP + Nicotinate D-ribonucleotide (R03004, EC 3.6.1.22, 3.6.1.9). Catalysed by ectonucleotide pyrophosphatase/phosphodiesterase family member 1/3: ENPP1, ENPP3; NAD+ diphosphatase: NUDT13 (136293722).
  Nicotinate D-ribonucleotide <=> Nicotinate D-ribonucleoside. Nicotinate D-ribonucleotide + H2O <=> Nicotinate D-ribonucleoside + Orthophosphate (R03346, EC 3.1.3.5). Catalysed by 5'-nucleotidase: NT5C1B, 136292260, NT5C2, NT5M, NT5C, NT5C1A, 136302804; 5'-nucleotidase: NT5E.
  Nicotinate D-ribonucleotide <=> Nicotinate D-ribonucleoside. Nicotinate D-ribonucleotide + ADP <=> Nicotinate D-ribonucleoside + ATP (R03347, EC 2.7.1.173). Catalysed by nicotinamide/nicotinate riboside kinase: NMRK1 (136288316), 136296664.
  NAD+ <=> Nicotinamide. NAD+ + H2O <=> Nicotinamide + ADP-ribose (R00102, EC 3.2.2.6). Catalysed by ADP-ribosyl cyclase 2: BST1 (136290982).
  NAD+ <=> NADP+. ATP + NAD+ <=> ADP + NADP+ (R00104, EC 2.7.1.23). Catalysed by NAD+ kinase: NADK2 (136288187), NADK (136300396).
  NAD+ <=> Nicotinamide. NAD+ + Histone N6-acetyl-L-lysine + H2O <=> Nicotinamide + Histone-L-lysine + O-Acetyl-ADP-ribose + H+ (R10633, EC 2.3.1.286). Catalysed by NAD-dependent protein deacetylase sirtuin 3: SIRT3 (136291989); NAD-dependent protein deacetylase sirtuin 5: SIRT5 (136292833); NAD-dependent protein deacetylase sirtuin 7: SIRT7 (136299316).
  NAD+ <=> Nicotinamide. NAD+ + Protein N6-acetyl-L-lysine + H2O <=> Nicotinamide + Protein lysine + O-Acetyl-ADP-ribose + H+ (R10634, EC 2.3.1.286). Catalysed by NAD-dependent protein deacetylase sirtuin 3: SIRT3; NAD-dependent protein deacetylase sirtuin 5: SIRT5; NAD-dependent protein deacetylase sirtuin 7: SIRT7.
  NAD+ <=> NADP+. NADPH + NAD+ + H+ <=> NADP+ + NADH + H+ (R13176, EC 7.1.1.1). Catalysed by proton-translocating NAD(P)+ transhydrogenase: NNT (136288223).
  dGDP <=> dGTP. dGTP + Pyruvate <=> dGDP + Phosphoenolpyruvate (R01858, EC 2.7.1.40). Catalysed by pyruvate kinase: PKM.
  dCDP <=> dCMP. ATP + dCMP <=> ADP + dCDP (R01665, EC 2.7.4.14). Catalysed by UMP-CMP kinase: CMPK1.
  Links Enzyme N6-(lipoyl)lysine + 4-Methyl-2-oxopentanoate and [Dihydrolipoyllysine-residue (2-methylpropanoyl)transferase] S-(3-methylbutanoyl)dihydrolipoyllysine. 4-Methyl-2-oxopentanoate + Enzyme N6-(lipoyl)lysine <=> [Dihydrolipoyllysine-residue (2-methylpropanoyl)transferase] S-(3-methylbutanoyl)dihydrolipoyllysine + CO2 (R01702, EC 1.2.4.4). Catalysed by 2-oxoisovalerate dehydrogenase E1 component subunit alpha: BCKDHA; 2-oxoisovalerate dehydrogenase E1 component subunit beta: BCKDHB.
  L-Arginine <=> N(omega)-Hydroxyarginine. L-Arginine + Oxygen + NADPH + H+ <=> N(omega)-Hydroxyarginine + NADP+ + H2O (R00558, EC 1.14.13.39). Catalysed by nitric-oxide synthase, brain: NOS1 (136298568); nitric-oxide synthase, inducible: NOS2 (136300077).
  N(omega)-Hydroxyarginine <=> Nitric oxide. NADPH + 2 N(omega)-Hydroxyarginine + 2 Oxygen + H+ <=> NADP+ + 2 Nitric oxide + 2 L-Citrulline + 2 H2O (R00111, EC 1.14.13.39). Catalysed by nitric-oxide synthase, brain: NOS1; nitric-oxide synthase, inducible: NOS2.
  4-Guanidinobutanoate <=> 4-Aminobutanoate. L-Arginine + 4-Aminobutanoate <=> L-Ornithine + 4-Guanidinobutanoate (R01989, EC 2.1.4.1). Catalysed by glycine amidinotransferase: GATM.
  4-Aminobutanoate <=> Homocarnosine. Homocarnosine + H2O <=> 4-Aminobutanoate + L-Histidine (R01992, EC 3.4.13.18, 3.4.13.20). Catalysed by beta-Ala-His dipeptidase: CNDP1; cytosolic nonspecific dipeptidase: CNDP2.
  D-Arginine <=> 5-Guanidino-2-oxopentanoate. D-Arginine + H2O + Oxygen <=> 5-Guanidino-2-oxopentanoate + Ammonia + Hydrogen peroxide (R02923, EC 1.4.3.3). Catalysed by D-amino-acid oxidase: DAO.
  L-Citrulline <=> L-Arginine. 2 L-Arginine + 4 Oxygen + 3 NADPH + 3 H+ <=> 2 Nitric oxide + 2 L-Citrulline + 3 NADP+ + 4 H2O (R00557, EC 1.14.13.39). Catalysed by nitric-oxide synthase, brain: NOS1; nitric-oxide synthase, inducible: NOS2.
  Pyridoxamine phosphate <=> Pyridoxamine. ATP + Pyridoxamine <=> ADP + Pyridoxamine phosphate (R02493, EC 2.7.1.35). Catalysed by pyridoxine kinase: PDXK.
  Pyridoxamine phosphate <=> Pyridoxamine. Pyridoxamine + Orthophosphate <=> Pyridoxamine phosphate + H2O (R02494, EC 3.1.3.74). Catalysed by pyridoxal phosphatase: PDXP; pyridoxal phosphate phosphatase PHOSPHO2: PHOSPHO2.
  D-Gluconic acid <=> 6-Phospho-D-gluconate. ATP + D-Gluconic acid <=> ADP + 6-Phospho-D-gluconate (R01737, EC 2.7.1.12). Catalysed by gluconokinase: IDNK (136288506).
  Pregnenolone <=> 3beta-Hydroxypregn-5-en-20-one sulfate. Pregnenolone + Sulfate <=> 3beta-Hydroxypregn-5-en-20-one sulfate + H2O (R08942, EC 3.1.6.2). Catalysed by steryl-sulfatase: STS.
  17alpha-Hydroxyprogesterone <=> Androstenedione. 17alpha-Hydroxyprogesterone + [Reduced NADPH---hemoprotein reductase] + Oxygen <=> Androstenedione + Acetate + [Oxidized NADPH---hemoprotein reductase] + H2O (R08518, EC 1.14.14.32). Catalysed by steroid 17alpha-monooxygenase / 17alpha-hydroxyprogesterone deacetylase: CYP17A1.
  11beta-Hydroxyandrost-4-ene-3,17-dione <=> Adrenosterone. 11beta-Hydroxyandrost-4-ene-3,17-dione + NADP+ <=> Adrenosterone + NADPH + H+ (R04758, EC 1.1.1.146). Catalysed by corticosteroid 11-beta-dehydrogenase isozyme 1: 136301013, HSD11B1.
  Androstenedione <=> 5alpha-Androstane-3,17-dione. 5alpha-Androstane-3,17-dione + NADP+ <=> Androstenedione + NADPH + H+ (R10242, EC 1.3.1.22). Catalysed by 3-oxo-5-alpha-steroid 4-dehydrogenase 2: SRD5A2; 3-oxo-5-alpha-steroid 4-dehydrogenase 3 / polyprenol reductase: SRD5A3.
  Androsterone <=> Androsterone glucuronide. Androsterone + UDP-glucuronate <=> Androsterone glucuronide + UDP (R02478, EC 2.4.1.17). Catalysed by glucuronosyltransferase: 136291277.
  Dehydroepiandrosterone <=> Dehydroepiandrosterone sulfate. Dehydroepiandrosterone sulfate + H2O <=> Dehydroepiandrosterone + Sulfate (R03404, EC 3.1.6.2). Catalysed by steryl-sulfatase: STS.
  Estrone <=> Estradiol-17beta. Estradiol-17beta + NAD+ <=> Estrone + NADH + H+ (R02352, EC 1.1.1.62). Catalysed by 17beta-estradiol 17-dehydrogenase: HSD17B1 (136301914); 17beta-estradiol 17-dehydrogenase / very-long-chain 3-oxoacyl-CoA reductase: HSD17B12 (136292329); 17beta-estradiol 17-dehydrogenase / 3alpha(17beta)-hydroxysteroid dehydrogenase (NAD+): HSD17B2; 17beta-estradiol 17-dehydrogenase / 3beta-hydroxysteroid 3-dehydrogenase: HSD17B7.
  Testosterone <=> Androstenediol. Testosterone + H+ + NADH <=> Androstenediol + NAD+ (R02499, EC 1.1.1.145, 5.3.3.1). Catalysed by 3beta-hydroxy-Delta5-steroid dehydrogenase / steroid Delta-isomerase: HSD3B1.
  Estriol <=> 16alpha-Hydroxyestrone. Estriol + NAD+ <=> 16alpha-Hydroxyestrone + NADH + H+ (R04681, EC 1.1.1.62). Catalysed by 17beta-estradiol 17-dehydrogenase: HSD17B1; 17beta-estradiol 17-dehydrogenase / very-long-chain 3-oxoacyl-CoA reductase: HSD17B12; 17beta-estradiol 17-dehydrogenase / 3alpha(17beta)-hydroxysteroid dehydrogenase (NAD+): HSD17B2; 17beta-estradiol 17-dehydrogenase / 3beta-hydroxysteroid 3-dehydrogenase: HSD17B7.
  Estriol <=> 16alpha-Hydroxyestrone. Estriol + NADP+ <=> 16alpha-Hydroxyestrone + NADPH + H+ (R04682, EC 1.1.1.62). Catalysed by 17beta-estradiol 17-dehydrogenase: HSD17B1; 17beta-estradiol 17-dehydrogenase / very-long-chain 3-oxoacyl-CoA reductase: HSD17B12; 17beta-estradiol 17-dehydrogenase / 3alpha(17beta)-hydroxysteroid dehydrogenase (NAD+): HSD17B2; 17beta-estradiol 17-dehydrogenase / 3beta-hydroxysteroid 3-dehydrogenase: HSD17B7.
  Estrone <=> Estradiol-17beta. Estradiol-17beta + NADP+ <=> Estrone + NADPH + H+ (R02353, EC 1.1.1.62). Catalysed by 17beta-estradiol 17-dehydrogenase: HSD17B1; 17beta-estradiol 17-dehydrogenase / very-long-chain 3-oxoacyl-CoA reductase: HSD17B12; 17beta-estradiol 17-dehydrogenase / 3alpha(17beta)-hydroxysteroid dehydrogenase (NAD+): HSD17B2; 17beta-estradiol 17-dehydrogenase / 3beta-hydroxysteroid 3-dehydrogenase: HSD17B7.
  Estrone <=> 16alpha-Hydroxyestrone. Estrone + H+ + Oxygen + NADPH <=> 16alpha-Hydroxyestrone + NADP+ + H2O (R02356, EC 1.14.14.1). Catalysed by cytochrome P450 family 3 subfamily A: 136297912.
  Thymidine <=> dTMP. ATP + Thymidine <=> ADP + dTMP (R01567, EC 2.7.1.21). Catalysed by thymidine kinase: TK1 (136299097).
  dTMP <=> dTDP. dTDP + H2O <=> dTMP + Orthophosphate (R02092, EC 3.6.1.5). Catalysed by apyrase: ENTPD1, ENTPD3, ENTPD8, 136299479.
  dTDP <=> dTTP. dTTP + H2O <=> dTDP + Orthophosphate (R02095, EC 3.6.1.5). Catalysed by apyrase: ENTPD1, ENTPD3, ENTPD8, 136299479.
